# Inositol phosphate metabolism - Rhodococcus sp. 11-3
KEGG pathway rhou00562
Organism: Rhodococcus sp. 11-3 (Prokaryotes > Bacteria > Actinomycetota > Rhodococcus)
Projected from a reference pathway through KEGG orthologs, so not all of it need apply to this organism.
Only part of this genome's gene assignments is listed here.
Class: Metabolism > Carbohydrate metabolism

Reactions
2-Deoxy-5-keto-D-gluconic acid => 2-Deoxy-5-keto-D-gluconic acid 6-phosphate. 2-Deoxy-5-keto-D-gluconic acid + ATP <=> 2-Deoxy-5-keto-D-gluconic acid 6-phosphate + ADP (R05661, EC 2.7.1.92). Catalysed by 5-dehydro-2-deoxygluconokinase: iolC (KZJ41_04400).
Glycerone phosphate => D-Glyceraldehyde 3-phosphate. D-Glyceraldehyde 3-phosphate <=> Glycerone phosphate (R01015, EC 5.3.1.1). Catalysed by triosephosphate isomerase (TIM): tpiA (KZJ41_14275).
